One subsystem of Oscillatoria-nigro-viridis (paromita98/RECONSTRUCTION-OF-GENOME-SCALE-METABOLIC-MODEL), a genome-scale metabolic model of an organism or community that the file does not name: 15 reactions and 1 gene.

1. ATP:2'-deoxy-5-hydroxymethylcytidine-5'-diphosphate phosphotransferase, EC 2.7.4.6
   ATP + 2'-Deoxy-5-hydroxymethylcytidine-5'-diphosphate ⇌ ADP + 2'-Deoxy-5-hydroxymethylcytidine-5'-triphosphate  (cytosol)
   KEGG R00139; MetaNetX MNXR106405

2. ATP:UDP phosphotransferase, EC 2.7.4.6
   ATP + UDP ⇌ ADP + UTP  (cytosol)
   KEGG R00156; MetaNetX MNXR101935

3. ATP:GDP phosphotransferase, EC 2.7.4.6
   ATP + GDP ⇌ ADP + GTP  (cytosol)
   KEGG R00330; MetaNetX MNXR96119

4. ATP:nucleoside-diphosphate phosphotransferase, EC 2.7.4.6
   ATP + NDP ⇌ ADP + NTP  (cytosol)
   KEGG R00331; MetaNetX MNXR106478

5. ATP:CDP phosphotransferase, EC 2.7.4.6
   ATP + CDP ⇌ ADP + CTP  (cytosol)
   KEGG R00570; MetaNetX MNXR101936

6. ATP:IDP phosphotransferase, EC 2.7.4.6
   ATP + IDP ⇌ ADP + ITP  (cytosol)
   KEGG R00722; MetaNetX MNXR101941

7. ATP:dAMP phosphotransferase, EC 2.7.4.3
   H+ + ATP + dAMP ⇌ ADP + dADP  (cytosol)
   KEGG R01547; MetaNetX MNXR96117

8. ATP:dADP phosphotransferase, EC 2.7.4.6
   ATP + dADP ⇌ ADP + dATP  (cytosol)
   KEGG R01137; MetaNetX MNXR101940

9. ATP:(d)GMP phosphotransferase, EC 2.7.4.8
   H+ + ATP + dGMP ⇌ ADP + dGDP  (cytosol)
   Genes: NC_019729_1_3150457_3149915
   KEGG R02090; MetaNetX MNXR97320

10. ATP:dGDP phosphotransferase, EC 2.7.4.6
   ATP + dGDP ⇌ ADP + dGTP  (cytosol)
   KEGG R01857; MetaNetX MNXR96118

11. ATP:dTMP phosphotransferase, EC 2.7.4.12, 2.7.4.13, 2.7.4.9
   H+ + ATP + dTMP ⇌ ADP + dTDP  (cytosol)
   KEGG R02094; MetaNetX MNXR97804

12. ATP:dTDP phosphotransferase, EC 2.7.4.6
   ATP + dTDP ⇌ ADP + TTP  (cytosol)
   KEGG R02093; MetaNetX MNXR101937

13. ATP:dCDP phosphotransferase, EC 2.7.4.6
   ATP + dCDP ⇌ ADP + dCTP  (cytosol)
   KEGG R02326; MetaNetX MNXR101939

14. ATP:dUDP phosphotransferase, EC 2.7.4.6
   ATP + dUDP ⇌ ADP + dUTP  (cytosol)
   KEGG R02331; MetaNetX MNXR101938

15. ATP:dIDP phosphotransferase, EC 2.7.4.6
   ATP + dIDP ⇌ ADP + dITP  (cytosol)
   KEGG R03530; MetaNetX MNXR101934

Subsystem: purine deoxyribonucleosides salvage